ArabidopsisCoreModel (emilpaulitz/PCM): Carotenoid metabolism
Organism: Arabidopsis thaliana
24 reactions and 9 genes.

reaction | equation | compartment | EC | gene rule | PMID
violaxanthin:ascorbate oxidoreductase | Ascorbate + Violaxanthin → H2O + Dehydroascorbate + Antheraxanthin | chloroplast | 1.23.5.1 | NPQ1 [At1g08550] | -
antheraxanthin:ascorbate oxidoreductase | Ascorbate + Antheraxanthin → H2O + Dehydroascorbate + Zeaxanthin | chloroplast | 1.23.5.1 | NPQ1 [At1g08550] | -
alpha-carotene,reduced ferredoxin [iron-sulfur] cluster:oxygen 3-oxidoreductase | 2 H+ + O2 + 2 Reduced ferredoxin + alpha-Carotene ⇌ H2O + 2 Oxidized ferredoxin + Zeinoxanthin | chloroplast | 1.14.15.24 | BETA-OHASE 1 [At4g25700] or BETA-OHASE 2 [At5g52570] | -
echinenone,reduced ferredoxin [iron-sulfur] cluster:oxygen 3-oxidoreductase | 2 H+ + O2 + 2 Reduced ferredoxin + Echinenone ⇌ H2O + 2 Oxidized ferredoxin + 3'-Hydroxyechinenone | chloroplast | 1.14.15.24 | BETA-OHASE 1 [At4g25700] or BETA-OHASE 2 [At5g52570] | -
echinenone,reduced ferredoxin [iron-sulfur] cluster:oxygen 3-oxidoreductase | 2 H+ + O2 + 2 Reduced ferredoxin + Echinenone ⇌ H2O + 2 Oxidized ferredoxin + 3-Hydroxyechinenone | chloroplast | 1.14.15.24 | BETA-OHASE 1 [At4g25700] or BETA-OHASE 2 [At5g52570] | -
3'-hydroxyechinenone,reduced ferredoxin [iron-sulfur] cluster:oxygen 3-oxidoreductase | 2 H+ + O2 + 2 Reduced ferredoxin + 3'-Hydroxyechinenone ⇌ H2O + 2 Oxidized ferredoxin + Adonixanthin | chloroplast | 1.14.15.24 | BETA-OHASE 1 [At4g25700] or BETA-OHASE 2 [At5g52570] | -
3-hydroxyechinenone,reduced ferredoxin [iron-sulfur] cluster:oxygen 3-oxidoreductase | 2 H+ + O2 + 2 Reduced ferredoxin + 3-Hydroxyechinenone ⇌ H2O + 2 Oxidized ferredoxin + Adonixanthin | chloroplast | 1.14.15.24 | BETA-OHASE 1 [At4g25700] or BETA-OHASE 2 [At5g52570] | -
alpha-cryptoxanthin,reduced ferredoxin [iron-sulfur] cluster:oxygen 3-oxidoreductase | 2 H+ + O2 + 2 Reduced ferredoxin + alpha-Cryptoxanthin ⇌ H2O + 2 Oxidized ferredoxin + Lutein | chloroplast | 1.14.15.24 | BETA-OHASE 1 [At4g25700] or BETA-OHASE 2 [At5g52570] | -
zeinoxanthin,[reduced NADPH---hemoprotein reductase]:oxygen oxidoreductase (3-hydroxylating) | H+ + O2 + Zeinoxanthin + [Reduced NADPH---hemoprotein reductase] ⇌ H2O + [Oxidized NADPH---hemoprotein reductase] + Lutein | chloroplast | 1.14.14.158 | LUT1 [At3g53130] | -
alpha-carotene,[reduced NADPH---hemoprotein reductase]:oxygen oxidoreductase (3-hydroxylating) | H+ + O2 + alpha-Carotene + [Reduced NADPH---hemoprotein reductase] ⇌ H2O + [Oxidized NADPH---hemoprotein reductase] + alpha-Cryptoxanthin | chloroplast | 1.14.14.158 | LUT1 [At3g53130] | -
cytochrome P-450 reductase | Nicotinamide adenine dinucleotide phosphate - reduced + [Oxidized NADPH---hemoprotein reductase] ⇌ Nicotinamide adenine dinucleotide phosphate + [Reduced NADPH---hemoprotein reductase] | chloroplast | 1.6.2.4 | ATR1 [At4g24520] or ATR2 [At4g30210] | -
9,9'-dicis-zeta-carotene:quinone oxidoreductase | Quinone + 9,9'-dicis-zeta-Carotene ⇌ Hydroquinone + 7,9,9'-tricis-Neurosporene | chloroplast | 1.3.5.6 | ZDS [At3g04870] | -
7,9,9'-tricis-neurosporene:quinone oxidoreductase | Quinone + 7,9,9'-tricis-Neurosporene ⇌ Hydroquinone + 7,9,7',9'-tetracis-Lycopene | chloroplast | 1.3.5.6 | ZDS [At3g04870] | -
geranylgeranyl-diphosphate:geranylgeranyl-diphosphate geranylgeranyltransferase (prephytoene-diphosphate-forming); 2.5.2.32 | 2 Geranylgeranyl_diphosphate ⇌ Diphosphate, Pyrophosphate + Prephytoene diphosphate | chloroplast | 2.5.1.32, 2.5.1.148 | PSY [At5g17230] | -
prephytoene diphosphate:geranylgeranyl-diphosphate geranylgeranyltransferase; 2.5.2.32 | Prephytoene diphosphate ⇌ Diphosphate, Pyrophosphate + 15-cis-Phytoene | chloroplast | 2.5.1.32 | PSY [At5g17230] | -
15-cis-phytoene:plastoquinone oxidoreductase | 2 Plastoquinone-9 + 15-cis-Phytoene → 2 Plastoquinol-9 + 9,15,9'-tricis-zeta-Carotene | chloroplast | 1.3.5.5 | PDS3 [At4g14210] | -
15-cis-phytoene:plastoquinone oxidoreductase | Plastoquinone-9 + 15-cis-Phytoene → Plastoquinol-9 + 15,9'-dicis-Phytofluene | chloroplast | 1.3.5.5 | PDS3 [At4g14210] | -
15,9'-dicis-phytofluene:plastoquinone oxidoreductase | Plastoquinone-9 + 15,9'-dicis-Phytofluene → Plastoquinol-9 + 9,15,9'-tricis-zeta-Carotene | chloroplast | 1.3.5.5 | PDS3 [At4g14210] | -
prephytoene diphosphate:geranylgeranyl-diphosphate geranylgeranyltransferase; 2.5.2.32 | Prephytoene diphosphate → Diphosphate, Pyrophosphate + all-trans-Phytoene | chloroplast | 2.5.1.32 | PSY [At5g17230] | -
15-cis-phytoene:plastoquinone oxidoreductase | NAD+ + all-trans-Phytoene → H+ + Nicotinamide adenine dinucleotide - reduced + all-trans-Phytofluene | chloroplast | 1.3.5.5 | PDS3 [At4g14210] | -
15-cis-phytoene:acceptor oxidoreductase | NAD+ + all-trans-Phytofluene → H+ + Nicotinamide adenine dinucleotide - reduced + all-trans-zeta-Carotene | chloroplast | 1.3.5.5, 1.3.99.30 | PDS3 [At4g14210] | -
zeta-Carotene, hydrogen-donor:oxygen oxidoreductase | H+ + O2 + Nicotinamide adenine dinucleotide - reduced + all-trans-zeta-Carotene → 2 H2O + NAD+ + all-trans-Neurosporene | chloroplast | 1.3.5.6, 1.3.99.30 | ZDS [At3g04870] | -
Neurosporene, hydrogen-donor:oxygen oxidoreductase | H+ + O2 + Nicotinamide adenine dinucleotide - reduced + all-trans-Neurosporene → 2 H2O + NAD+ + Lycopene | chloroplast | 1.3.5.6, 1.3.99.30 | ZDS [At3g04870] | -
rxn04770 | O2 + 2 alpha-Zeacarotene ⇌ 2 H2O + 2 delta-Carotene | chloroplast | - | - | -